One subsystem of SRR9222056.asm1 (Gibbons-Lab/2021_microbiome_course_data), a genome-scale metabolic model of an organism or community that the file does not name: 35 reactions and 17 genes.
The model file names no subsystems; reactions are grouped by the subsystem or pathway that their identifiers have in BiGG, VMH, KEGG or MetaCyc, so a group may be only a fragment of its pathway.

reaction | equation | compartment | EC | gene rule | PMID
2 methylbutanal dehydrogenase acid forming | 2 methylbutyraldehyde + H2O + Nicotinamide adenine dinucleotide ⇌ 2 methyl butanoic acid + 2 H+ + Nicotinamide adenine dinucleotide - reduced | cytosol | - | - | -
O3-Acetyl-L-serine acetate-lyase (adding hydrogen sulfide) | O-Acetyl-L-serine + Reduced thioredoxin + Thiosulfate → Acetate + L-Cysteine + Sulfite + Oxidized thioredoxin + H+ | cytosol | - | k79_121_43 | -
Aspartate transaminase | 2-Oxoglutarate + L-Cysteine → L-Glutamate + Mercaptopyruvate | cytosol | - | k79_86_50 | -
Acetyldiaminopimelate transaminase | 2-Oxoglutarate + N6 Acetyl LL 2 6 diaminoheptanedioate + H+ ⇌ N Acetyl L 2 amino 6 oxopimelate + L-Glutamate | cytosol | - | - | -
Aminopeptidase | Ala L glu L + H2O ⇌ L-Alanine + L-Glutamate | cytosol | - | k79_71_37 | -
Aminopeptidase | Ala L asp L + H2O ⇌ L-Alanine + L-Aspartate | cytosol | - | k79_71_37 | -
Aminopeptidase | H2O + H+ + Met L ala L C8H16N2O3S ⇌ L-Alanine + L-Methionine | cytosol | - | k79_71_37 | -
Aminopeptidase | Gly asp L + H2O ⇌ L-Aspartate + Glycine | cytosol | - | k79_71_37 | -
L-Aspartate 2-oxoglutarate aminotransferase | L-Arogenate + Oxaloacetate ⇌ L-Aspartate + Prephenate + H+ | cytosol | - | k79_103_60 | -
Aminopeptidase | Gly asn L + H2O ⇌ L-Asparagine + Glycine | cytosol | - | k79_71_37 | -
Aminopeptidase | Gly glu L + H2O ⇌ L-Glutamate + Glycine | cytosol | - | k79_71_37 | -
Ornithine transacetylase | N2-Acetyl-L-ornithine + L-Glutamate ⇌ N-Acetyl-L-glutamate + Ornithine | cytosol | 2.3.1.35 | - | -
Ornithine carbamoyltransferase | Carbamoyl phosphate + Ornithine ⇌ L-Citrulline + H+ + Phosphate | cytosol | - | - | -
Aminopeptidase | Gly pro L C7H12N2O3 + H2O → Glycine + H+ + L-Proline | cytosol | - | k79_71_37 | -
Aminopeptidase | H2O + Proline-histidine-glutamine tripeptide → L-Glutamate + L-Histidine + L-Proline | cytosol | - | k79_71_37 | -
Aminopeptidase | H2O + Serine-glutamine-glycine tripeptide → L-Glutamate + Glycine + L-Serine | cytosol | - | k79_71_37 | -
Aspartate-semialdehyde dehydrogenase | 4-Phospho-L-aspartate + Nicotinamide adenine dinucleotide phosphate - reduced + H+ ⇌ L-Aspartate 4-semialdehyde + Nicotinamide adenine dinucleotide phosphate + Phosphate | cytosol | - | k79_103_97 | -
Carbamoyl-phosphate synthase (glutamine-hydrolysing) | 2 ATP + L-Glutamine + H2O + Bicarbonate → 2 ADP + Carbamoyl phosphate + L-Glutamate + 2 H+ + Phosphate | cytosol | - | k79_45_27 and k79_45_28 | -
3-deoxy-D-arabino-heptulosonate 7-phosphate synthetase | D-Erythrose 4-phosphate + H2O + Phosphoenolpyruvate → 2-Dehydro-3-deoxy-D-arabino-heptonate 7-phosphate + Phosphate | cytosol | - | k79_93_44 | -
3-dehydroquinate synthase | 2-Dehydro-3-deoxy-D-arabino-heptonate 7-phosphate → 3-Dehydroquinate + Phosphate | cytosol | - | k79_93_95 | -
Histidinol-phosphatase | H2O + L-Histidinol phosphate → L-Histidinol + Phosphate | cytosol | - | k79_71_2 | -
Pyridoxal-5-phosphate synthase | Glyceraldehyde 3-phosphate + L-Glutamine + Alpha-D-Ribose 5-phosphate → L-Glutamate + 3 H2O + H+ + Phosphate + Pyridoxal 5'-phosphate | cytosol | - | k79_158_52 and k79_158_53 | -
Pyridoxal-5-phosphate synthase | Glyceraldehyde 3-phosphate + L-Glutamine + D-Ribulose 5-phosphate → L-Glutamate + 3 H2O + H+ + Phosphate + Pyridoxal 5'-phosphate | cytosol | - | k79_158_52 and k79_158_53 | -
2 oxobutanoyl coa phosphotransacetylation | 2-Methylbutanoyl-CoA + Phosphate → 2 methylbutanoyl p + Coenzyme A | cytosol | - | k79_110_28 | -
2 methylbutanoyl p acyl kinase | 2 methylbutanoyl p + ADP → 2 methyl butanoic acid + ATP | cytosol | - | k79_108_87 | -
Isovaleryl coa phosphotransacetylation | Isovaleryl-CoA + Phosphate → Coenzyme A + Isovaleryl phosphate | cytosol | - | k79_110_28 | -
Isovaleryl p acyl kinase | ADP + Isovaleryl phosphate → 3 methylbutanoic acid + ATP | cytosol | - | k79_108_87 | -
Isobutyryl phosphotransacetylase | Isobutyryl-CoA + Phosphate → Coenzyme A + Isobutyryl phosphate | cytosol | - | k79_110_28 | -
Isobutyryl p acyl kinase | ADP + Isobutyryl phosphate → 2 methylpropanoic acid + ATP | cytosol | - | k79_108_87 | -
2 methylpropanoic acid transport H symport | 2 methylpropanoic acid [cytosol] + H+ [cytosol] ⇌ 2 methylpropanoic acid [extracellular space] + H+ [extracellular space] | several | - | - | -
Shikimate kinase | ATP + Shikimate → ADP + Shikimate 5-phosphate + H+ | cytosol | - | k79_95_98 | -
3-phosphoshikimate 1-carboxyvinyltransferase | Phosphoenolpyruvate + Shikimate 5-phosphate ⇌ 5-O-(1-Carboxyvinyl)-3-phosphoshikimate + Phosphate | cytosol | - | k79_93_94 | -
Chorismate synthase | 5-O-(1-Carboxyvinyl)-3-phosphoshikimate → Chorismate + Phosphate | cytosol | - | k79_93_96 | -
Phenylpyruvate oxidation chemical | O2 + Phenylpyruvate → Benzaldehyde + H+ + Oxalate | cytosol | - | - | -
Phosphoserine:homoserine phosphotransferase | L-Homoserine + O-Phospho-L-serine → O-Phospho-L-homoserine + L-Serine | cytosol | - | - | -

Genes: k79_108_87, k79_121_43, k79_71_37, k79_103_97, k79_86_50, k79_45_27, k79_45_28, k79_93_96, k79_93_44, k79_93_95, k79_71_2, k79_103_60, k79_158_52, k79_158_53, k79_93_94, k79_110_28, k79_95_98

Subsystem: Amino Acid Metabolism